# De Novo Triacylglycerol Biosynthesis TG(20:3(8Z,11Z,14Z)/24:1(15Z)/20:4(8Z,11Z,14Z,17Z)) (SMP0035256, PW036158)

Organism: Homo sapiens
Category: Metabolic

## Description
A triglyceride (TG, triacylglycerol, TAG, or triacylglyceride) is an ester derived from glycerol and three fatty acids. Triglycerides are the main constituents of body fat in humans and other animals, as well as vegetable fat. They are also present in the blood to enable the bidirectional transference of adipose fat and blood glucose from the liver, and are a major component of human skin oils. (Wikipedia) De novo biosynthesis of triglycerides is also known as the phosphatidic acid pathway, and it is mainly associated with the liver and adipose tissue. All membrane-localized enzymes are coloured dark green in the image. First, dihydroxyacetone phosphate (or glycerone phosphate) from glycolysis is used by the cytosolic enzyme glycerol-3-phosphate dehydrogenase [NAD(+)] to synthesize sn-glycerol 3-phosphate. Second, the mitochondrial outer membrane enzyme glycerol-3-phosphate acyltransferase esterifies an acyl-group to the sn-1 position of sn-glycerol 3-phosphate to form 1-acyl-sn-glycerol 3-phosphate (lysophosphatidic acid or LPA). The next three steps are localized to the endoplasmic reticulum membrane. The enzyme 1-acyl-sn-glycerol-3-phosphate acyltransferase converts LPA into phosphatidic acid (1,2-diacyl-sn-glycerol 3-phosphate) by esterifying an acyl-group to the sn-2 position of the glycerol backbone. Next, magnesium-dependent phosphatidate phosphatase catalyzes the conversion of phosphatidic acid into diacylglycerol. Last, the enzyme diacylglycerol O-acyltransferase synthesizes triacylglycerol from diacylglycerol and a fatty acyl-CoA.

## Reactions and transport
1. NADH + Dihydroxyacetone phosphate + Hydrogen Ion => NAD + Glycerol 3-phosphate; enzyme: Glycerol-3-phosphate dehydrogenase [NAD(+)], cytoplasmic (GPD1)
2. Dihomo-gamma-Linolenoyl-CoA + Glycerol 3-phosphate => Coenzyme A + LPA(20:3(8Z,11Z,14Z)/0:0); enzyme: Glycerol-3-phosphate acyltransferase 1, mitochondrial (GPAM)
3. Nervonoyl-CoA + LPA(20:3(8Z,11Z,14Z)/0:0) => Coenzyme A + PA(20:3(8Z,11Z,14Z)/24:1(15Z)); enzyme: 1-acyl-sn-glycerol-3-phosphate acyltransferase alpha (AGPAT1)
4. PA(20:3(8Z,11Z,14Z)/24:1(15Z)) + Water => DG(20:3(8Z,11Z,14Z)/24:1(15Z)/0:0) + Phosphate; enzyme: Phosphatidate phosphatase LPIN1 (LPIN1)
5. DG(20:3(8Z,11Z,14Z)/24:1(15Z)/0:0) + Eicosatetraenoyl-CoA => Coenzyme A + TG(20:3(8Z,11Z,14Z)/24:1(15Z)/20:4(8Z,11Z,14Z,17Z)); enzyme: Diacylglycerol O-acyltransferase 1 (DGAT1)

## Linked pathways
Glycolysis via Dihydroxyacetone phosphate

## Proteins
Glycerol-3-phosphate acyltransferase 1, mitochondrial (GPAM, Q9HCL2); Glycerol-3-phosphate dehydrogenase [NAD(+)], cytoplasmic (GPD1, P21695); 1-acyl-sn-glycerol-3-phosphate acyltransferase alpha (AGPAT1, Q99943); Diacylglycerol O-acyltransferase 1 (DGAT1, O75907); Phosphatidate phosphatase LPIN1 (LPIN1, Q14693)

## Metabolites
Coenzyme A; DG(20:3(8Z,11Z,14Z)/24:1(15Z)/0:0); Dihomo-gamma-Linolenoyl-CoA; Dihydroxyacetone phosphate; Eicosatetraenoyl-CoA; Glycerol 3-phosphate; Hydrogen Ion; LPA(20:3(8Z,11Z,14Z)/0:0); NAD; NADH; Nervonoyl-CoA; PA(20:3(8Z,11Z,14Z)/24:1(15Z)); Phosphate; TG(20:3(8Z,11Z,14Z)/24:1(15Z)/20:4(8Z,11Z,14Z,17Z)); Water

## References
PMID 18238778, PMID 21873652, PMID 16214399, PMID 8944226, PMID 24549054, PMID 7772607, PMID 14702039, PMID 17974005